One subsystem of ArabidopsisCoreModel (emilpaulitz/PCM), a genome-scale metabolic model of an organism or community that the file does not name: 164 reactions.

Boundary reactions, cytosol, leaves the system: O2; L-Alanine; L-Arginine; L-Asparagine; L-Aspartate; L-Cysteine; L-Glutamine; L-Glutamate; Glycine; L-Histidine; L-Isoleucine; L-Leucine; L-Lysine; L-Methionine; L-Phenylalanine; L-Proline; L-Serine; L-Threonine; L-Tryptophan; L-Tyrosine; L-Valine; D-Glucose; D-Fructose; Sucrose; Cellulose, 3 repeat units; Maltose; Trehalose.
Boundary reactions, chloroplast, leaves the system: L-Alanine; L-Arginine; L-Asparagine; L-Aspartate; L-Cysteine; L-Glutamine; L-Glutamate; Glycine; L-Histidine; L-Isoleucine; L-Leucine; L-Lysine; L-Methionine; L-Phenylalanine; L-Proline; L-Serine; L-Threonine; L-Tryptophan; L-Tyrosine; L-Valine; Starch, X+3 glucose units.
Boundary reactions, mitochondrion, leaves the system: L-Alanine; L-Arginine; L-Asparagine; L-Aspartate; L-Cysteine; L-Glutamine; L-Glutamate; Glycine; L-Histidine; L-Isoleucine; L-Leucine; L-Lysine; L-Methionine; L-Phenylalanine; L-Proline; L-Serine; L-Threonine; L-Tryptophan; L-Tyrosine; L-Valine.
Boundary reactions, peroxisome, leaves the system: L-Alanine; L-Arginine; L-Asparagine; L-Aspartate; L-Cysteine; L-Glutamine; L-Glutamate; Glycine; L-Histidine; L-Isoleucine; L-Leucine; L-Lysine; L-Methionine; L-Phenylalanine; L-Proline; L-Serine; L-Threonine; L-Tryptophan; L-Tyrosine; L-Valine.
Boundary reactions, cytosol, closed by default: Adenosylhomocysteine; Fumarate; N-Carbamoyl-L-aspartate; Cytidine 5-monophosphate; 3-Methyl-2-oxobutanoate; Nicotinic acid ribonucleotide; L-Phenylalanine; 5-Phosphoribosyl 1-pyrophosphate; L-Serine; Shikimate; L-Lysine; L-Homocysteine; [FA0705] CoA 16:0 [Palmitoyl-CoA]; [FA0705] CoA 18:0 [Stearoyl-CoA]; [FA0705] CoA 18:1(9Z) [Oleoyl-CoA]; Choline; [FA0705] CoA 18:2(9Z,12Z) [Linoleoyl-CoA]; [FA0705] CoA 18:3(9Z,12Z,15Z) [Linolenoyl-CoA]; 3-beta-D-Galactosyl-sn-glycerol; [FA0201] FA 18:4;O [(15Z)-12-Oxophyto-10,15-dienoate]; 4-Aminobenzoate; p-ABA; trans-Zeatin riboside; Riboflavin; (R)-S-Lactoylglutathione; Trehalose; GDP-L-fucose; Octanoic acid; Decanoic acid; Dodecanoic acid; Tetradecanoic acid; 9beta-Pimara-7,15-diene; (+)-Sandaracopimaradiene; ent-Isokaurene; Primary fluorescent chlorophyll catabolite; ent-Kaurene; alpha-Tocopherol; L-Tryptophan; N-Acetylserotonin; Melatonin; CO; Putrescine; Succinate; myo-Inositol.
Boundary reactions, chloroplast, closed by default: FA 16:0 chain; FA 18:0 chain; FA 18:1(9Z) chain; fatty acid backbone; FA 16:1(7Z) chain; FA 16:2(7Z,10Z) chain; FA 16:3(7Z,10Z,13Z) chain; FA 18:2(9Z,12Z) chain; FA 18:3(9Z,12Z,15Z) chain; MGDG backbone; DGDG backbone; DG backbone; PA backbone; LPA backbone; PG backbone; CDP-DG C34 backbone; PGP backbone; PC backbone; SQDG backbone; MGMG backbone; TG backbone; Phytyl chain; Chlorophyll backbone; Lipid backbone; Lipid chain; Lipid; Nerylneryl diphosphate; (S)-Limonene; (+)-Linalool; beta-Alanine; alpha-Tocotrienol; beta-Tocotrienol; Betaine.

Subsystem: export